# Cardiolipin Biosynthesis CL(16:0/22:6(4Z,7Z,10Z,13Z,16Z,19Z)/18:0/18:0) (SMP0068905, PW069918)

Organism: Mus musculus
Category: Metabolic

## Reactions and transport
1. NADH + Dihydroxyacetone phosphate + Hydrogen Ion => NAD + Glycerol 3-phosphate; catalyst: Glycerol-3-phosphate dehydrogenase [NAD(+)], cytoplasmic (Gpd1)
2. Palmityl-CoA + Glycerol 3-phosphate => Coenzyme A + LPA(16:0/0:0); catalyst: Glycerol-3-phosphate acyltransferase 1, mitochondrial (Gpam)
3. Docosahexaenoyl-CoA + LPA(16:0/0:0) => Coenzyme A + PA(16:0/22:6(4Z,7Z,10Z,13Z,16Z,19Z)); catalyst: 1-acyl-sn-glycerol-3-phosphate acyltransferase epsilon (Agpat5)
4. Transport: PA(16:0/22:6(4Z,7Z,10Z,13Z,16Z,19Z)) [Mitochondrial Outer Membrane] => PA(16:0/22:6(4Z,7Z,10Z,13Z,16Z,19Z)) [Mitochondrial Inner Membrane]
5. Cytidine triphosphate + PA(16:0/22:6(4Z,7Z,10Z,13Z,16Z,19Z)) => CDP-DG(16:0/22:6(4Z,7Z,10Z,13Z,16Z,19Z)) + Pyrophosphate; catalyst: Phosphatidate cytidylyltransferase 2 (Cds2); EC 2.7.7.41
6. CDP-DG(16:0/22:6(4Z,7Z,10Z,13Z,16Z,19Z)) + Glycerol 3-phosphate => Cytidine monophosphate + PGP(16:0/22:6(4Z,7Z,10Z,13Z,16Z,19Z)); catalyst: CDP-diacylglycerol--glycerol-3-phosphate 3-phosphatidyltransferase, mitochondrial (Pgs1); EC 2.7.8.5
7. Water + PGP(16:0/22:6(4Z,7Z,10Z,13Z,16Z,19Z)) => PG(16:0/22:6(4Z,7Z,10Z,13Z,16Z,19Z)) + Phosphate; catalyst: Phosphatidylglycerophosphatase and protein-tyrosine phosphatase 1 (Ptpmt1)
8. PG(16:0/22:6(4Z,7Z,10Z,13Z,16Z,19Z)) + CDP-DG(18:0/18:0) => Cytidine monophosphate + CL(16:0/22:6(4Z,7Z,10Z,13Z,16Z,19Z)/18:0/18:0); catalyst: Cardiolipin synthase (CMP-forming) (Crls1)

## Linked pathways
Glycolysis via Dihydroxyacetone phosphate

## Proteins
Glycerol-3-phosphate acyltransferase 1, mitochondrial (Gpam, Q61586); Phosphatidylglycerophosphatase and protein-tyrosine phosphatase 1 (Ptpmt1, Q66GT5); CDP-diacylglycerol--glycerol-3-phosphate 3-phosphatidyltransferase, mitochondrial (Pgs1, Q8BHF7); Phosphatidate cytidylyltransferase 2 (Cds2, Q99L43); 1-acyl-sn-glycerol-3-phosphate acyltransferase epsilon (Agpat5, Q9D1E8); Cardiolipin synthase (CMP-forming) (Crls1, Q80ZM8); Glycerol-3-phosphate dehydrogenase [NAD(+)], cytoplasmic (Gpd1, P13707)

## Metabolites
CDP-DG(16:0/22:6(4Z,7Z,10Z,13Z,16Z,19Z)); CDP-DG(18:0/18:0); CL(16:0/22:6(4Z,7Z,10Z,13Z,16Z,19Z)/18:0/18:0); Coenzyme A; Cytidine monophosphate; Cytidine triphosphate; Dihydroxyacetone phosphate; Docosahexaenoyl-CoA; Glycerol 3-phosphate; Hydrogen Ion; LPA(16:0/0:0); NAD; NADH; PA(16:0/22:6(4Z,7Z,10Z,13Z,16Z,19Z)); PG(16:0/22:6(4Z,7Z,10Z,13Z,16Z,19Z)); PGP(16:0/22:6(4Z,7Z,10Z,13Z,16Z,19Z)); Palmityl-CoA; Phosphate; Pyrophosphate; Water

## Description
Cardiolipin (CL) is an important component of the inner mitochondrial membrane where it constitutes about 20% of the total lipid composition. It is essential for the optimal function of numerous enzymes that are involved in mitochondrial energy metabolism (Wikipedia). Cardiolipin biosynthesis occurs mainly in the mitochondria, but there also exists an alternative synthesis route for CDP-diacylglycerol that takes place in the endoplasmic reticulum. This second route may supplement this pathway. All membrane-localized enzymes are coloured dark green in the image. First, dihydroxyacetone phosphate (or glycerone phosphate) from glycolysis is used by the cytosolic enzyme glycerol-3-phosphate dehydrogenase [NAD(+)] to synthesize sn-glycerol 3-phosphate. Second, the mitochondrial outer membrane enzyme glycerol-3-phosphate acyltransferase esterifies an acyl-group to the sn-1 position of sn-glycerol 3-phosphate to form 1-acyl-sn-glycerol 3-phosphate (lysophosphatidic acid or LPA). Third, the enzyme 1-acyl-sn-glycerol-3-phosphate acyltransferase converts LPA into phosphatidic acid (PA or 1,2-diacyl-sn-glycerol 3-phosphate) by esterifying an acyl-group to the sn-2 position of the glycerol backbone. PA is then transferred to the inner mitochondrial membrane to continue cardiolipin synthesis. Fourth, magnesium-dependent phosphatidate cytidylyltransferase catalyzes the conversion of PA into CDP-diacylglycerol. Fifth, CDP-diacylglycerol--glycerol-3-phosphate 3-phosphatidyltransferase synthesizes phosphatidylglycerophosphate (PGP). Sixth, phosphatidylglycerophosphatase and protein-tyrosine phosphatase dephosphorylates PGP to form phosphatidylglycerol (PG). Last, cardiolipin synthase catalyzes the synthesis of cardiolipin by transferring a phosphatidyl group from a second CDP-diacylglycerol to PG. It requires a divalent metal cation cofactor.